Beta oxidation of even-chain fatty acids (mitochondrial) in Homo sapiens (part 2 of 2)
Subsystem of ecModel (SysBioChalmers/EnzymeConstrained_humanModels), a genome-scale metabolic model of Homo sapiens. It holds 383 reactions and 11 genes.

- 2.3837e-06 prot_P40939 [extracellular] + pmet_HMR_3414 [mitochondria] → 10 acetyl-CoA [mitochondria] + 6 FADH2 [mitochondria] + 9 H+ [mitochondria] + 9 NADH [mitochondria]. (No4), encoded by HADHA.
- 1.4468e-05 prot_P11310 [extracellular] + pmet_HMR_3414 [mitochondria] → 10 acetyl-CoA [mitochondria] + 6 FADH2 [mitochondria] + 9 H+ [mitochondria] + 9 NADH [mitochondria]. (No5), encoded by ACADM.
- 4.9017e-08 prot_P30084 [extracellular] + pmet_HMR_3414 [mitochondria] → 10 acetyl-CoA [mitochondria] + 6 FADH2 [mitochondria] + 9 H+ [mitochondria] + 9 NADH [mitochondria]. (No6), encoded by ECHS1.
- 1.8769e-05 prot_P55084 [extracellular] + pmet_HMR_3414 [mitochondria] → 10 acetyl-CoA [mitochondria] + 6 FADH2 [mitochondria] + 9 H+ [mitochondria] + 9 NADH [mitochondria]. (No7), encoded by HADHB.
- 1.3759e-06 prot_Q16836 [extracellular] + pmet_HMR_3414 [mitochondria] → 10 acetyl-CoA [mitochondria] + 6 FADH2 [mitochondria] + 9 H+ [mitochondria] + 9 NADH [mitochondria]. (No8), encoded by HADH.
- 1.8769e-05 prot_P42765 [extracellular] + pmet_HMR_3414 [mitochondria] → 10 acetyl-CoA [mitochondria] + 6 FADH2 [mitochondria] + 9 H+ [mitochondria] + 9 NADH [mitochondria]. (No9), encoded by ACAA2.
- 2.8637e-08 prot_Q9H845 [extracellular] + pmet_HMR_3414 [mitochondria] → 10 acetyl-CoA [mitochondria] + 6 FADH2 [mitochondria] + 9 H+ [mitochondria] + 9 NADH [mitochondria]. (No10), encoded by ACAD9.
- (11Z)-docosenoyl-CoA + 10 CoA + 9 FAD + 10 H2O + 10 NAD+ → pmet_HMR_3416 in the mitochondria. (arm), encoded by ACAA1 or HSD17B10 or ACADVL or HADHA or ACADM or ECHS1 or HADHB or HADH or ACAA2 or ACAD9.
- 1.8769e-05 prot_P09110 [extracellular] + pmet_HMR_3416 [mitochondria] → 11 acetyl-CoA [mitochondria] + 9 FADH2 [mitochondria] + 10 H+ [mitochondria] + 10 NADH [mitochondria]. (No1), encoded by ACAA1.
- 1.5288e-06 prot_Q99714 [extracellular] + pmet_HMR_3416 [mitochondria] → 11 acetyl-CoA [mitochondria] + 9 FADH2 [mitochondria] + 10 H+ [mitochondria] + 10 NADH [mitochondria]. (No2), encoded by HSD17B10.
- 6.825e-06 prot_P49748 [extracellular] + pmet_HMR_3416 [mitochondria] → 11 acetyl-CoA [mitochondria] + 9 FADH2 [mitochondria] + 10 H+ [mitochondria] + 10 NADH [mitochondria]. (No3), encoded by ACADVL.
- 2.3837e-06 prot_P40939 [extracellular] + pmet_HMR_3416 [mitochondria] → 11 acetyl-CoA [mitochondria] + 9 FADH2 [mitochondria] + 10 H+ [mitochondria] + 10 NADH [mitochondria]. (No4), encoded by HADHA.
- 1.4468e-05 prot_P11310 [extracellular] + pmet_HMR_3416 [mitochondria] → 11 acetyl-CoA [mitochondria] + 9 FADH2 [mitochondria] + 10 H+ [mitochondria] + 10 NADH [mitochondria]. (No5), encoded by ACADM.
- 4.9017e-08 prot_P30084 [extracellular] + pmet_HMR_3416 [mitochondria] → 11 acetyl-CoA [mitochondria] + 9 FADH2 [mitochondria] + 10 H+ [mitochondria] + 10 NADH [mitochondria]. (No6), encoded by ECHS1.
- 1.8769e-05 prot_P55084 [extracellular] + pmet_HMR_3416 [mitochondria] → 11 acetyl-CoA [mitochondria] + 9 FADH2 [mitochondria] + 10 H+ [mitochondria] + 10 NADH [mitochondria]. (No7), encoded by HADHB.
- 1.5288e-06 prot_Q16836 [extracellular] + pmet_HMR_3416 [mitochondria] → 11 acetyl-CoA [mitochondria] + 9 FADH2 [mitochondria] + 10 H+ [mitochondria] + 10 NADH [mitochondria]. (No8), encoded by HADH.
- 1.8769e-05 prot_P42765 [extracellular] + pmet_HMR_3416 [mitochondria] → 11 acetyl-CoA [mitochondria] + 9 FADH2 [mitochondria] + 10 H+ [mitochondria] + 10 NADH [mitochondria]. (No9), encoded by ACAA2.
- 2.8637e-08 prot_Q9H845 [extracellular] + pmet_HMR_3416 [mitochondria] → 11 acetyl-CoA [mitochondria] + 9 FADH2 [mitochondria] + 10 H+ [mitochondria] + 10 NADH [mitochondria]. (No10), encoded by ACAD9.
- (7Z,10Z,13Z,16Z)-docosatetraenoyl-CoA + 10 CoA + 6 FAD + 10 H2O + 10 NAD+ → pmet_HMR_3421 in the mitochondria. (arm), encoded by ACAA1 or HSD17B10 or ACADVL or HADHA or ACADM or ECHS1 or HADHB or HADH or ACAA2 or ACAD9.
- 1.8769e-05 prot_P09110 [extracellular] + pmet_HMR_3421 [mitochondria] → 11 acetyl-CoA [mitochondria] + 6 FADH2 [mitochondria] + 10 H+ [mitochondria] + 10 NADH [mitochondria]. (No1), encoded by ACAA1.
- 1.5288e-06 prot_Q99714 [extracellular] + pmet_HMR_3421 [mitochondria] → 11 acetyl-CoA [mitochondria] + 6 FADH2 [mitochondria] + 10 H+ [mitochondria] + 10 NADH [mitochondria]. (No2), encoded by HSD17B10.
- 6.825e-06 prot_P49748 [extracellular] + pmet_HMR_3421 [mitochondria] → 11 acetyl-CoA [mitochondria] + 6 FADH2 [mitochondria] + 10 H+ [mitochondria] + 10 NADH [mitochondria]. (No3), encoded by ACADVL.
- 2.3837e-06 prot_P40939 [extracellular] + pmet_HMR_3421 [mitochondria] → 11 acetyl-CoA [mitochondria] + 6 FADH2 [mitochondria] + 10 H+ [mitochondria] + 10 NADH [mitochondria]. (No4), encoded by HADHA.
- 1.4468e-05 prot_P11310 [extracellular] + pmet_HMR_3421 [mitochondria] → 11 acetyl-CoA [mitochondria] + 6 FADH2 [mitochondria] + 10 H+ [mitochondria] + 10 NADH [mitochondria]. (No5), encoded by ACADM.
- 4.9017e-08 prot_P30084 [extracellular] + pmet_HMR_3421 [mitochondria] → 11 acetyl-CoA [mitochondria] + 6 FADH2 [mitochondria] + 10 H+ [mitochondria] + 10 NADH [mitochondria]. (No6), encoded by ECHS1.
- 1.8769e-05 prot_P55084 [extracellular] + pmet_HMR_3421 [mitochondria] → 11 acetyl-CoA [mitochondria] + 6 FADH2 [mitochondria] + 10 H+ [mitochondria] + 10 NADH [mitochondria]. (No7), encoded by HADHB.
- 1.5288e-06 prot_Q16836 [extracellular] + pmet_HMR_3421 [mitochondria] → 11 acetyl-CoA [mitochondria] + 6 FADH2 [mitochondria] + 10 H+ [mitochondria] + 10 NADH [mitochondria]. (No8), encoded by HADH.
- 1.8769e-05 prot_P42765 [extracellular] + pmet_HMR_3421 [mitochondria] → 11 acetyl-CoA [mitochondria] + 6 FADH2 [mitochondria] + 10 H+ [mitochondria] + 10 NADH [mitochondria]. (No9), encoded by ACAA2.
- 2.8637e-08 prot_Q9H845 [extracellular] + pmet_HMR_3421 [mitochondria] → 11 acetyl-CoA [mitochondria] + 6 FADH2 [mitochondria] + 10 H+ [mitochondria] + 10 NADH [mitochondria]. (No10), encoded by ACAD9.
- (4Z,7Z,10Z,13Z,16Z)-docosapentaenoyl-CoA + 10 CoA + 5 FAD + 10 H2O + 10 NAD+ → pmet_HMR_3422 in the mitochondria. (arm), encoded by ACAA1 or HSD17B10 or ACADVL or HADHA or ACADM or ECHS1 or HADHB or HADH or ACAA2 or ACAD9.
- 1.8769e-05 prot_P09110 [extracellular] + pmet_HMR_3422 [mitochondria] → 11 acetyl-CoA [mitochondria] + 5 FADH2 [mitochondria] + 10 H+ [mitochondria] + 10 NADH [mitochondria]. (No1), encoded by ACAA1.
- 1.5288e-06 prot_Q99714 [extracellular] + pmet_HMR_3422 [mitochondria] → 11 acetyl-CoA [mitochondria] + 5 FADH2 [mitochondria] + 10 H+ [mitochondria] + 10 NADH [mitochondria]. (No2), encoded by HSD17B10.
- 6.825e-06 prot_P49748 [extracellular] + pmet_HMR_3422 [mitochondria] → 11 acetyl-CoA [mitochondria] + 5 FADH2 [mitochondria] + 10 H+ [mitochondria] + 10 NADH [mitochondria]. (No3), encoded by ACADVL.
- 2.3837e-06 prot_P40939 [extracellular] + pmet_HMR_3422 [mitochondria] → 11 acetyl-CoA [mitochondria] + 5 FADH2 [mitochondria] + 10 H+ [mitochondria] + 10 NADH [mitochondria]. (No4), encoded by HADHA.
- 1.4468e-05 prot_P11310 [extracellular] + pmet_HMR_3422 [mitochondria] → 11 acetyl-CoA [mitochondria] + 5 FADH2 [mitochondria] + 10 H+ [mitochondria] + 10 NADH [mitochondria]. (No5), encoded by ACADM.
- 4.9017e-08 prot_P30084 [extracellular] + pmet_HMR_3422 [mitochondria] → 11 acetyl-CoA [mitochondria] + 5 FADH2 [mitochondria] + 10 H+ [mitochondria] + 10 NADH [mitochondria]. (No6), encoded by ECHS1.
- 1.8769e-05 prot_P55084 [extracellular] + pmet_HMR_3422 [mitochondria] → 11 acetyl-CoA [mitochondria] + 5 FADH2 [mitochondria] + 10 H+ [mitochondria] + 10 NADH [mitochondria]. (No7), encoded by HADHB.
- 1.5288e-06 prot_Q16836 [extracellular] + pmet_HMR_3422 [mitochondria] → 11 acetyl-CoA [mitochondria] + 5 FADH2 [mitochondria] + 10 H+ [mitochondria] + 10 NADH [mitochondria]. (No8), encoded by HADH.
- 1.8769e-05 prot_P42765 [extracellular] + pmet_HMR_3422 [mitochondria] → 11 acetyl-CoA [mitochondria] + 5 FADH2 [mitochondria] + 10 H+ [mitochondria] + 10 NADH [mitochondria]. (No9), encoded by ACAA2.
- 2.8637e-08 prot_Q9H845 [extracellular] + pmet_HMR_3422 [mitochondria] → 11 acetyl-CoA [mitochondria] + 5 FADH2 [mitochondria] + 10 H+ [mitochondria] + 10 NADH [mitochondria]. (No10), encoded by ACAD9.
- (11Z,14Z)-eicosadienoyl-CoA + 9 CoA + 7 FAD + 9 H2O + 9 NAD+ → pmet_HMR_3423 in the mitochondria. (arm), encoded by ACAA1 or HSD17B10 or ACADVL or HADHA or ACADM or ECHS1 or HADHB or HADH or ACAA2 or ACAD9.
- 1.8769e-05 prot_P09110 [extracellular] + pmet_HMR_3423 [mitochondria] → 10 acetyl-CoA [mitochondria] + 7 FADH2 [mitochondria] + 9 H+ [mitochondria] + 9 NADH [mitochondria]. (No1), encoded by ACAA1.
- 1.3759e-06 prot_Q99714 [extracellular] + pmet_HMR_3423 [mitochondria] → 10 acetyl-CoA [mitochondria] + 7 FADH2 [mitochondria] + 9 H+ [mitochondria] + 9 NADH [mitochondria]. (No2), encoded by HSD17B10.
- 6.825e-06 prot_P49748 [extracellular] + pmet_HMR_3423 [mitochondria] → 10 acetyl-CoA [mitochondria] + 7 FADH2 [mitochondria] + 9 H+ [mitochondria] + 9 NADH [mitochondria]. (No3), encoded by ACADVL.
- 2.3837e-06 prot_P40939 [extracellular] + pmet_HMR_3423 [mitochondria] → 10 acetyl-CoA [mitochondria] + 7 FADH2 [mitochondria] + 9 H+ [mitochondria] + 9 NADH [mitochondria]. (No4), encoded by HADHA.
- 1.4468e-05 prot_P11310 [extracellular] + pmet_HMR_3423 [mitochondria] → 10 acetyl-CoA [mitochondria] + 7 FADH2 [mitochondria] + 9 H+ [mitochondria] + 9 NADH [mitochondria]. (No5), encoded by ACADM.
- 4.9017e-08 prot_P30084 [extracellular] + pmet_HMR_3423 [mitochondria] → 10 acetyl-CoA [mitochondria] + 7 FADH2 [mitochondria] + 9 H+ [mitochondria] + 9 NADH [mitochondria]. (No6), encoded by ECHS1.
- 1.8769e-05 prot_P55084 [extracellular] + pmet_HMR_3423 [mitochondria] → 10 acetyl-CoA [mitochondria] + 7 FADH2 [mitochondria] + 9 H+ [mitochondria] + 9 NADH [mitochondria]. (No7), encoded by HADHB.
- 1.3759e-06 prot_Q16836 [extracellular] + pmet_HMR_3423 [mitochondria] → 10 acetyl-CoA [mitochondria] + 7 FADH2 [mitochondria] + 9 H+ [mitochondria] + 9 NADH [mitochondria]. (No8), encoded by HADH.
- 1.8769e-05 prot_P42765 [extracellular] + pmet_HMR_3423 [mitochondria] → 10 acetyl-CoA [mitochondria] + 7 FADH2 [mitochondria] + 9 H+ [mitochondria] + 9 NADH [mitochondria]. (No9), encoded by ACAA2.
- 2.8637e-08 prot_Q9H845 [extracellular] + pmet_HMR_3423 [mitochondria] → 10 acetyl-CoA [mitochondria] + 7 FADH2 [mitochondria] + 9 H+ [mitochondria] + 9 NADH [mitochondria]. (No10), encoded by ACAD9.
- (13Z,16Z)-docosadienoyl-CoA + 10 CoA + 8 FAD + 10 H2O + 10 NAD+ → pmet_HMR_3424 in the mitochondria. (arm), encoded by ACAA1 or HSD17B10 or ACADVL or HADHA or ACADM or ECHS1 or HADHB or HADH or ACAA2 or ACAD9.
- 1.8769e-05 prot_P09110 [extracellular] + pmet_HMR_3424 [mitochondria] → 11 acetyl-CoA [mitochondria] + 8 FADH2 [mitochondria] + 10 H+ [mitochondria] + 10 NADH [mitochondria]. (No1), encoded by ACAA1.
- 1.5288e-06 prot_Q99714 [extracellular] + pmet_HMR_3424 [mitochondria] → 11 acetyl-CoA [mitochondria] + 8 FADH2 [mitochondria] + 10 H+ [mitochondria] + 10 NADH [mitochondria]. (No2), encoded by HSD17B10.
- 6.825e-06 prot_P49748 [extracellular] + pmet_HMR_3424 [mitochondria] → 11 acetyl-CoA [mitochondria] + 8 FADH2 [mitochondria] + 10 H+ [mitochondria] + 10 NADH [mitochondria]. (No3), encoded by ACADVL.
- 2.3837e-06 prot_P40939 [extracellular] + pmet_HMR_3424 [mitochondria] → 11 acetyl-CoA [mitochondria] + 8 FADH2 [mitochondria] + 10 H+ [mitochondria] + 10 NADH [mitochondria]. (No4), encoded by HADHA.
- 1.4468e-05 prot_P11310 [extracellular] + pmet_HMR_3424 [mitochondria] → 11 acetyl-CoA [mitochondria] + 8 FADH2 [mitochondria] + 10 H+ [mitochondria] + 10 NADH [mitochondria]. (No5), encoded by ACADM.
- 4.9017e-08 prot_P30084 [extracellular] + pmet_HMR_3424 [mitochondria] → 11 acetyl-CoA [mitochondria] + 8 FADH2 [mitochondria] + 10 H+ [mitochondria] + 10 NADH [mitochondria]. (No6), encoded by ECHS1.
- 1.8769e-05 prot_P55084 [extracellular] + pmet_HMR_3424 [mitochondria] → 11 acetyl-CoA [mitochondria] + 8 FADH2 [mitochondria] + 10 H+ [mitochondria] + 10 NADH [mitochondria]. (No7), encoded by HADHB.
- 1.5288e-06 prot_Q16836 [extracellular] + pmet_HMR_3424 [mitochondria] → 11 acetyl-CoA [mitochondria] + 8 FADH2 [mitochondria] + 10 H+ [mitochondria] + 10 NADH [mitochondria]. (No8), encoded by HADH.
- 1.8769e-05 prot_P42765 [extracellular] + pmet_HMR_3424 [mitochondria] → 11 acetyl-CoA [mitochondria] + 8 FADH2 [mitochondria] + 10 H+ [mitochondria] + 10 NADH [mitochondria]. (No9), encoded by ACAA2.
- 2.8637e-08 prot_Q9H845 [extracellular] + pmet_HMR_3424 [mitochondria] → 11 acetyl-CoA [mitochondria] + 8 FADH2 [mitochondria] + 10 H+ [mitochondria] + 10 NADH [mitochondria]. (No10), encoded by ACAD9.
- 10,13,16-docosatrienoyl-CoA + 10 CoA + 7 FAD + 10 H2O + 10 NAD+ → pmet_HMR_3425 in the mitochondria. (arm), encoded by ACAA1 or HSD17B10 or ACADVL or HADHA or ACADM or ECHS1 or HADHB or HADH or ACAA2 or ACAD9.
- 1.8769e-05 prot_P09110 [extracellular] + pmet_HMR_3425 [mitochondria] → 11 acetyl-CoA [mitochondria] + 7 FADH2 [mitochondria] + 10 H+ [mitochondria] + 10 NADH [mitochondria]. (No1), encoded by ACAA1.
- 1.5288e-06 prot_Q99714 [extracellular] + pmet_HMR_3425 [mitochondria] → 11 acetyl-CoA [mitochondria] + 7 FADH2 [mitochondria] + 10 H+ [mitochondria] + 10 NADH [mitochondria]. (No2), encoded by HSD17B10.
- 6.825e-06 prot_P49748 [extracellular] + pmet_HMR_3425 [mitochondria] → 11 acetyl-CoA [mitochondria] + 7 FADH2 [mitochondria] + 10 H+ [mitochondria] + 10 NADH [mitochondria]. (No3), encoded by ACADVL.
- 2.3837e-06 prot_P40939 [extracellular] + pmet_HMR_3425 [mitochondria] → 11 acetyl-CoA [mitochondria] + 7 FADH2 [mitochondria] + 10 H+ [mitochondria] + 10 NADH [mitochondria]. (No4), encoded by HADHA.
- 1.4468e-05 prot_P11310 [extracellular] + pmet_HMR_3425 [mitochondria] → 11 acetyl-CoA [mitochondria] + 7 FADH2 [mitochondria] + 10 H+ [mitochondria] + 10 NADH [mitochondria]. (No5), encoded by ACADM.
- 4.9017e-08 prot_P30084 [extracellular] + pmet_HMR_3425 [mitochondria] → 11 acetyl-CoA [mitochondria] + 7 FADH2 [mitochondria] + 10 H+ [mitochondria] + 10 NADH [mitochondria]. (No6), encoded by ECHS1.
- 1.8769e-05 prot_P55084 [extracellular] + pmet_HMR_3425 [mitochondria] → 11 acetyl-CoA [mitochondria] + 7 FADH2 [mitochondria] + 10 H+ [mitochondria] + 10 NADH [mitochondria]. (No7), encoded by HADHB.
- 1.5288e-06 prot_Q16836 [extracellular] + pmet_HMR_3425 [mitochondria] → 11 acetyl-CoA [mitochondria] + 7 FADH2 [mitochondria] + 10 H+ [mitochondria] + 10 NADH [mitochondria]. (No8), encoded by HADH.
- 1.8769e-05 prot_P42765 [extracellular] + pmet_HMR_3425 [mitochondria] → 11 acetyl-CoA [mitochondria] + 7 FADH2 [mitochondria] + 10 H+ [mitochondria] + 10 NADH [mitochondria]. (No9), encoded by ACAA2.
- 2.8637e-08 prot_Q9H845 [extracellular] + pmet_HMR_3425 [mitochondria] → 11 acetyl-CoA [mitochondria] + 7 FADH2 [mitochondria] + 10 H+ [mitochondria] + 10 NADH [mitochondria]. (No10), encoded by ACAD9.
- 8 CoA + 5 FAD + 8 H2O + linolenoyl-CoA + 8 NAD+ → pmet_HMR_3426 in the mitochondria. (arm), encoded by ACAA1 or HSD17B10 or ACADVL or HADHA or ACADM or ECHS1 or HADHB or HADH or ACAA2 or ACAD9.
- 1.8769e-05 prot_P09110 [extracellular] + pmet_HMR_3426 [mitochondria] → 9 acetyl-CoA [mitochondria] + 5 FADH2 [mitochondria] + 8 H+ [mitochondria] + 8 NADH [mitochondria]. (No1), encoded by ACAA1.
- 1.223e-06 prot_Q99714 [extracellular] + pmet_HMR_3426 [mitochondria] → 9 acetyl-CoA [mitochondria] + 5 FADH2 [mitochondria] + 8 H+ [mitochondria] + 8 NADH [mitochondria]. (No2), encoded by HSD17B10.
- 6.825e-06 prot_P49748 [extracellular] + pmet_HMR_3426 [mitochondria] → 9 acetyl-CoA [mitochondria] + 5 FADH2 [mitochondria] + 8 H+ [mitochondria] + 8 NADH [mitochondria]. (No3), encoded by ACADVL.
- 2.3837e-06 prot_P40939 [extracellular] + pmet_HMR_3426 [mitochondria] → 9 acetyl-CoA [mitochondria] + 5 FADH2 [mitochondria] + 8 H+ [mitochondria] + 8 NADH [mitochondria]. (No4), encoded by HADHA.
- 1.4468e-05 prot_P11310 [extracellular] + pmet_HMR_3426 [mitochondria] → 9 acetyl-CoA [mitochondria] + 5 FADH2 [mitochondria] + 8 H+ [mitochondria] + 8 NADH [mitochondria]. (No5), encoded by ACADM.
- 4.9017e-08 prot_P30084 [extracellular] + pmet_HMR_3426 [mitochondria] → 9 acetyl-CoA [mitochondria] + 5 FADH2 [mitochondria] + 8 H+ [mitochondria] + 8 NADH [mitochondria]. (No6), encoded by ECHS1.
- 1.8769e-05 prot_P55084 [extracellular] + pmet_HMR_3426 [mitochondria] → 9 acetyl-CoA [mitochondria] + 5 FADH2 [mitochondria] + 8 H+ [mitochondria] + 8 NADH [mitochondria]. (No7), encoded by HADHB.
- 1.223e-06 prot_Q16836 [extracellular] + pmet_HMR_3426 [mitochondria] → 9 acetyl-CoA [mitochondria] + 5 FADH2 [mitochondria] + 8 H+ [mitochondria] + 8 NADH [mitochondria]. (No8), encoded by HADH.
- 1.8769e-05 prot_P42765 [extracellular] + pmet_HMR_3426 [mitochondria] → 9 acetyl-CoA [mitochondria] + 5 FADH2 [mitochondria] + 8 H+ [mitochondria] + 8 NADH [mitochondria]. (No9), encoded by ACAA2.
- 2.8637e-08 prot_Q9H845 [extracellular] + pmet_HMR_3426 [mitochondria] → 9 acetyl-CoA [mitochondria] + 5 FADH2 [mitochondria] + 8 H+ [mitochondria] + 8 NADH [mitochondria]. (No10), encoded by ACAD9.
- (6Z,9Z,12Z,15Z)-octadecatetraenoyl-CoA + 8 CoA + 4 FAD + 8 H2O + 8 NAD+ → pmet_HMR_9719 in the mitochondria. (arm), encoded by ACAA1 or HSD17B10 or ACADVL or HADHA or ACADM or ECHS1 or HADHB or HADH or ACAA2 or ACAD9.
- 1.8769e-05 prot_P09110 [extracellular] + pmet_HMR_9719 [mitochondria] → 9 acetyl-CoA [mitochondria] + 4 FADH2 [mitochondria] + 8 H+ [mitochondria] + 8 NADH [mitochondria]. (No1), encoded by ACAA1.
- 1.223e-06 prot_Q99714 [extracellular] + pmet_HMR_9719 [mitochondria] → 9 acetyl-CoA [mitochondria] + 4 FADH2 [mitochondria] + 8 H+ [mitochondria] + 8 NADH [mitochondria]. (No2), encoded by HSD17B10.
- 6.825e-06 prot_P49748 [extracellular] + pmet_HMR_9719 [mitochondria] → 9 acetyl-CoA [mitochondria] + 4 FADH2 [mitochondria] + 8 H+ [mitochondria] + 8 NADH [mitochondria]. (No3), encoded by ACADVL.
- 2.3837e-06 prot_P40939 [extracellular] + pmet_HMR_9719 [mitochondria] → 9 acetyl-CoA [mitochondria] + 4 FADH2 [mitochondria] + 8 H+ [mitochondria] + 8 NADH [mitochondria]. (No4), encoded by HADHA.
- 1.4468e-05 prot_P11310 [extracellular] + pmet_HMR_9719 [mitochondria] → 9 acetyl-CoA [mitochondria] + 4 FADH2 [mitochondria] + 8 H+ [mitochondria] + 8 NADH [mitochondria]. (No5), encoded by ACADM.
- 4.9017e-08 prot_P30084 [extracellular] + pmet_HMR_9719 [mitochondria] → 9 acetyl-CoA [mitochondria] + 4 FADH2 [mitochondria] + 8 H+ [mitochondria] + 8 NADH [mitochondria]. (No6), encoded by ECHS1.
- 1.8769e-05 prot_P55084 [extracellular] + pmet_HMR_9719 [mitochondria] → 9 acetyl-CoA [mitochondria] + 4 FADH2 [mitochondria] + 8 H+ [mitochondria] + 8 NADH [mitochondria]. (No7), encoded by HADHB.
- 1.223e-06 prot_Q16836 [extracellular] + pmet_HMR_9719 [mitochondria] → 9 acetyl-CoA [mitochondria] + 4 FADH2 [mitochondria] + 8 H+ [mitochondria] + 8 NADH [mitochondria]. (No8), encoded by HADH.
- 1.8769e-05 prot_P42765 [extracellular] + pmet_HMR_9719 [mitochondria] → 9 acetyl-CoA [mitochondria] + 4 FADH2 [mitochondria] + 8 H+ [mitochondria] + 8 NADH [mitochondria]. (No9), encoded by ACAA2.
- 2.8637e-08 prot_Q9H845 [extracellular] + pmet_HMR_9719 [mitochondria] → 9 acetyl-CoA [mitochondria] + 4 FADH2 [mitochondria] + 8 H+ [mitochondria] + 8 NADH [mitochondria]. (No10), encoded by ACAD9.
- (8Z,11Z,14Z,17Z)-eicosatetraenoyl-CoA + 9 CoA + 5 FAD + 9 H2O + 9 NAD+ → pmet_HMR_3427 in the mitochondria. (arm), encoded by ACAA1 or HSD17B10 or ACADVL or HADHA or ACADM or ECHS1 or HADHB or HADH or ACAA2 or ACAD9.
- 1.8769e-05 prot_P09110 [extracellular] + pmet_HMR_3427 [mitochondria] → 10 acetyl-CoA [mitochondria] + 5 FADH2 [mitochondria] + 9 H+ [mitochondria] + 9 NADH [mitochondria]. (No1), encoded by ACAA1.
- 1.3759e-06 prot_Q99714 [extracellular] + pmet_HMR_3427 [mitochondria] → 10 acetyl-CoA [mitochondria] + 5 FADH2 [mitochondria] + 9 H+ [mitochondria] + 9 NADH [mitochondria]. (No2), encoded by HSD17B10.
- 6.825e-06 prot_P49748 [extracellular] + pmet_HMR_3427 [mitochondria] → 10 acetyl-CoA [mitochondria] + 5 FADH2 [mitochondria] + 9 H+ [mitochondria] + 9 NADH [mitochondria]. (No3), encoded by ACADVL.
- 2.3837e-06 prot_P40939 [extracellular] + pmet_HMR_3427 [mitochondria] → 10 acetyl-CoA [mitochondria] + 5 FADH2 [mitochondria] + 9 H+ [mitochondria] + 9 NADH [mitochondria]. (No4), encoded by HADHA.
- 1.4468e-05 prot_P11310 [extracellular] + pmet_HMR_3427 [mitochondria] → 10 acetyl-CoA [mitochondria] + 5 FADH2 [mitochondria] + 9 H+ [mitochondria] + 9 NADH [mitochondria]. (No5), encoded by ACADM.
- 4.9017e-08 prot_P30084 [extracellular] + pmet_HMR_3427 [mitochondria] → 10 acetyl-CoA [mitochondria] + 5 FADH2 [mitochondria] + 9 H+ [mitochondria] + 9 NADH [mitochondria]. (No6), encoded by ECHS1.
- 1.8769e-05 prot_P55084 [extracellular] + pmet_HMR_3427 [mitochondria] → 10 acetyl-CoA [mitochondria] + 5 FADH2 [mitochondria] + 9 H+ [mitochondria] + 9 NADH [mitochondria]. (No7), encoded by HADHB.
- 1.3759e-06 prot_Q16836 [extracellular] + pmet_HMR_3427 [mitochondria] → 10 acetyl-CoA [mitochondria] + 5 FADH2 [mitochondria] + 9 H+ [mitochondria] + 9 NADH [mitochondria]. (No8), encoded by HADH.
- 1.8769e-05 prot_P42765 [extracellular] + pmet_HMR_3427 [mitochondria] → 10 acetyl-CoA [mitochondria] + 5 FADH2 [mitochondria] + 9 H+ [mitochondria] + 9 NADH [mitochondria]. (No9), encoded by ACAA2.
- 2.8637e-08 prot_Q9H845 [extracellular] + pmet_HMR_3427 [mitochondria] → 10 acetyl-CoA [mitochondria] + 5 FADH2 [mitochondria] + 9 H+ [mitochondria] + 9 NADH [mitochondria]. (No10), encoded by ACAD9.
- (5Z,8Z,11Z,14Z,17Z)-eicosapentaenoyl-CoA + 9 CoA + 4 FAD + 9 H2O + 9 NAD+ → pmet_HMR_3428 in the mitochondria. (arm), encoded by ACAA1 or HSD17B10 or ACADVL or HADHA or ACADM or ECHS1 or HADHB or HADH or ACAA2 or ACAD9.
- 1.8769e-05 prot_P09110 [extracellular] + pmet_HMR_3428 [mitochondria] → 10 acetyl-CoA [mitochondria] + 4 FADH2 [mitochondria] + 9 H+ [mitochondria] + 9 NADH [mitochondria]. (No1), encoded by ACAA1.
- 1.3759e-06 prot_Q99714 [extracellular] + pmet_HMR_3428 [mitochondria] → 10 acetyl-CoA [mitochondria] + 4 FADH2 [mitochondria] + 9 H+ [mitochondria] + 9 NADH [mitochondria]. (No2), encoded by HSD17B10.
- 6.825e-06 prot_P49748 [extracellular] + pmet_HMR_3428 [mitochondria] → 10 acetyl-CoA [mitochondria] + 4 FADH2 [mitochondria] + 9 H+ [mitochondria] + 9 NADH [mitochondria]. (No3), encoded by ACADVL.
- 2.3837e-06 prot_P40939 [extracellular] + pmet_HMR_3428 [mitochondria] → 10 acetyl-CoA [mitochondria] + 4 FADH2 [mitochondria] + 9 H+ [mitochondria] + 9 NADH [mitochondria]. (No4), encoded by HADHA.
- 1.4468e-05 prot_P11310 [extracellular] + pmet_HMR_3428 [mitochondria] → 10 acetyl-CoA [mitochondria] + 4 FADH2 [mitochondria] + 9 H+ [mitochondria] + 9 NADH [mitochondria]. (No5), encoded by ACADM.
- 4.9017e-08 prot_P30084 [extracellular] + pmet_HMR_3428 [mitochondria] → 10 acetyl-CoA [mitochondria] + 4 FADH2 [mitochondria] + 9 H+ [mitochondria] + 9 NADH [mitochondria]. (No6), encoded by ECHS1.
- 1.8769e-05 prot_P55084 [extracellular] + pmet_HMR_3428 [mitochondria] → 10 acetyl-CoA [mitochondria] + 4 FADH2 [mitochondria] + 9 H+ [mitochondria] + 9 NADH [mitochondria]. (No7), encoded by HADHB.
- 1.3759e-06 prot_Q16836 [extracellular] + pmet_HMR_3428 [mitochondria] → 10 acetyl-CoA [mitochondria] + 4 FADH2 [mitochondria] + 9 H+ [mitochondria] + 9 NADH [mitochondria]. (No8), encoded by HADH.
- 1.8769e-05 prot_P42765 [extracellular] + pmet_HMR_3428 [mitochondria] → 10 acetyl-CoA [mitochondria] + 4 FADH2 [mitochondria] + 9 H+ [mitochondria] + 9 NADH [mitochondria]. (No9), encoded by ACAA2.
- 2.8637e-08 prot_Q9H845 [extracellular] + pmet_HMR_3428 [mitochondria] → 10 acetyl-CoA [mitochondria] + 4 FADH2 [mitochondria] + 9 H+ [mitochondria] + 9 NADH [mitochondria]. (No10), encoded by ACAD9.
- (7Z,10Z,13Z,16Z,19Z)-docosapentaenoyl-CoA + 10 CoA + 5 FAD + 10 H2O + 10 NAD+ → pmet_HMR_3429 in the mitochondria. (arm), encoded by ACAA1 or HSD17B10 or ACADVL or HADHA or ACADM or ECHS1 or HADHB or HADH or ACAA2 or ACAD9.
- 1.8769e-05 prot_P09110 [extracellular] + pmet_HMR_3429 [mitochondria] → 11 acetyl-CoA [mitochondria] + 5 FADH2 [mitochondria] + 10 H+ [mitochondria] + 10 NADH [mitochondria]. (No1), encoded by ACAA1.
- 1.5288e-06 prot_Q99714 [extracellular] + pmet_HMR_3429 [mitochondria] → 11 acetyl-CoA [mitochondria] + 5 FADH2 [mitochondria] + 10 H+ [mitochondria] + 10 NADH [mitochondria]. (No2), encoded by HSD17B10.
- 6.825e-06 prot_P49748 [extracellular] + pmet_HMR_3429 [mitochondria] → 11 acetyl-CoA [mitochondria] + 5 FADH2 [mitochondria] + 10 H+ [mitochondria] + 10 NADH [mitochondria]. (No3), encoded by ACADVL.
- 2.3837e-06 prot_P40939 [extracellular] + pmet_HMR_3429 [mitochondria] → 11 acetyl-CoA [mitochondria] + 5 FADH2 [mitochondria] + 10 H+ [mitochondria] + 10 NADH [mitochondria]. (No4), encoded by HADHA.
- 1.4468e-05 prot_P11310 [extracellular] + pmet_HMR_3429 [mitochondria] → 11 acetyl-CoA [mitochondria] + 5 FADH2 [mitochondria] + 10 H+ [mitochondria] + 10 NADH [mitochondria]. (No5), encoded by ACADM.
- 4.9017e-08 prot_P30084 [extracellular] + pmet_HMR_3429 [mitochondria] → 11 acetyl-CoA [mitochondria] + 5 FADH2 [mitochondria] + 10 H+ [mitochondria] + 10 NADH [mitochondria]. (No6), encoded by ECHS1.
- 1.8769e-05 prot_P55084 [extracellular] + pmet_HMR_3429 [mitochondria] → 11 acetyl-CoA [mitochondria] + 5 FADH2 [mitochondria] + 10 H+ [mitochondria] + 10 NADH [mitochondria]. (No7), encoded by HADHB.
- 1.5288e-06 prot_Q16836 [extracellular] + pmet_HMR_3429 [mitochondria] → 11 acetyl-CoA [mitochondria] + 5 FADH2 [mitochondria] + 10 H+ [mitochondria] + 10 NADH [mitochondria]. (No8), encoded by HADH.
- 1.8769e-05 prot_P42765 [extracellular] + pmet_HMR_3429 [mitochondria] → 11 acetyl-CoA [mitochondria] + 5 FADH2 [mitochondria] + 10 H+ [mitochondria] + 10 NADH [mitochondria]. (No9), encoded by ACAA2.
- 2.8637e-08 prot_Q9H845 [extracellular] + pmet_HMR_3429 [mitochondria] → 11 acetyl-CoA [mitochondria] + 5 FADH2 [mitochondria] + 10 H+ [mitochondria] + 10 NADH [mitochondria]. (No10), encoded by ACAD9.
- (4Z,7Z,10Z,13Z,16Z,19Z)-docosahexaenoyl-CoA + 10 CoA + 4 FAD + 10 H2O + 10 NAD+ → pmet_HMR_3430 in the mitochondria. (arm), encoded by ACAA1 or HSD17B10 or ACADVL or HADHA or ACADM or ECHS1 or HADHB or HADH or ACAA2 or ACAD9.
- 1.8769e-05 prot_P09110 [extracellular] + pmet_HMR_3430 [mitochondria] → 11 acetyl-CoA [mitochondria] + 4 FADH2 [mitochondria] + 10 H+ [mitochondria] + 10 NADH [mitochondria]. (No1), encoded by ACAA1.
- 1.5288e-06 prot_Q99714 [extracellular] + pmet_HMR_3430 [mitochondria] → 11 acetyl-CoA [mitochondria] + 4 FADH2 [mitochondria] + 10 H+ [mitochondria] + 10 NADH [mitochondria]. (No2), encoded by HSD17B10.
- 6.825e-06 prot_P49748 [extracellular] + pmet_HMR_3430 [mitochondria] → 11 acetyl-CoA [mitochondria] + 4 FADH2 [mitochondria] + 10 H+ [mitochondria] + 10 NADH [mitochondria]. (No3), encoded by ACADVL.
- 2.3837e-06 prot_P40939 [extracellular] + pmet_HMR_3430 [mitochondria] → 11 acetyl-CoA [mitochondria] + 4 FADH2 [mitochondria] + 10 H+ [mitochondria] + 10 NADH [mitochondria]. (No4), encoded by HADHA.
- 1.4468e-05 prot_P11310 [extracellular] + pmet_HMR_3430 [mitochondria] → 11 acetyl-CoA [mitochondria] + 4 FADH2 [mitochondria] + 10 H+ [mitochondria] + 10 NADH [mitochondria]. (No5), encoded by ACADM.
- 4.9017e-08 prot_P30084 [extracellular] + pmet_HMR_3430 [mitochondria] → 11 acetyl-CoA [mitochondria] + 4 FADH2 [mitochondria] + 10 H+ [mitochondria] + 10 NADH [mitochondria]. (No6), encoded by ECHS1.
- 1.8769e-05 prot_P55084 [extracellular] + pmet_HMR_3430 [mitochondria] → 11 acetyl-CoA [mitochondria] + 4 FADH2 [mitochondria] + 10 H+ [mitochondria] + 10 NADH [mitochondria]. (No7), encoded by HADHB.
- 1.5288e-06 prot_Q16836 [extracellular] + pmet_HMR_3430 [mitochondria] → 11 acetyl-CoA [mitochondria] + 4 FADH2 [mitochondria] + 10 H+ [mitochondria] + 10 NADH [mitochondria]. (No8), encoded by HADH.
- 1.8769e-05 prot_P42765 [extracellular] + pmet_HMR_3430 [mitochondria] → 11 acetyl-CoA [mitochondria] + 4 FADH2 [mitochondria] + 10 H+ [mitochondria] + 10 NADH [mitochondria]. (No9), encoded by ACAA2.
- 2.8637e-08 prot_Q9H845 [extracellular] + pmet_HMR_3430 [mitochondria] → 11 acetyl-CoA [mitochondria] + 4 FADH2 [mitochondria] + 10 H+ [mitochondria] + 10 NADH [mitochondria]. (No10), encoded by ACAD9.
- (11Z,14Z,17Z)-eicosatrienoyl-CoA + 9 CoA + 6 FAD + 9 H2O + 9 NAD+ → pmet_HMR_3431 in the mitochondria. (arm), encoded by ACAA1 or HSD17B10 or ACADVL or HADHA or ACADM or ECHS1 or HADHB or HADH or ACAA2 or ACAD9.
- 1.8769e-05 prot_P09110 [extracellular] + pmet_HMR_3431 [mitochondria] → 10 acetyl-CoA [mitochondria] + 6 FADH2 [mitochondria] + 9 H+ [mitochondria] + 9 NADH [mitochondria]. (No1), encoded by ACAA1.
- 1.3759e-06 prot_Q99714 [extracellular] + pmet_HMR_3431 [mitochondria] → 10 acetyl-CoA [mitochondria] + 6 FADH2 [mitochondria] + 9 H+ [mitochondria] + 9 NADH [mitochondria]. (No2), encoded by HSD17B10.
- 6.825e-06 prot_P49748 [extracellular] + pmet_HMR_3431 [mitochondria] → 10 acetyl-CoA [mitochondria] + 6 FADH2 [mitochondria] + 9 H+ [mitochondria] + 9 NADH [mitochondria]. (No3), encoded by ACADVL.
- 2.3837e-06 prot_P40939 [extracellular] + pmet_HMR_3431 [mitochondria] → 10 acetyl-CoA [mitochondria] + 6 FADH2 [mitochondria] + 9 H+ [mitochondria] + 9 NADH [mitochondria]. (No4), encoded by HADHA.
- 1.4468e-05 prot_P11310 [extracellular] + pmet_HMR_3431 [mitochondria] → 10 acetyl-CoA [mitochondria] + 6 FADH2 [mitochondria] + 9 H+ [mitochondria] + 9 NADH [mitochondria]. (No5), encoded by ACADM.
- 4.9017e-08 prot_P30084 [extracellular] + pmet_HMR_3431 [mitochondria] → 10 acetyl-CoA [mitochondria] + 6 FADH2 [mitochondria] + 9 H+ [mitochondria] + 9 NADH [mitochondria]. (No6), encoded by ECHS1.
- 1.8769e-05 prot_P55084 [extracellular] + pmet_HMR_3431 [mitochondria] → 10 acetyl-CoA [mitochondria] + 6 FADH2 [mitochondria] + 9 H+ [mitochondria] + 9 NADH [mitochondria]. (No7), encoded by HADHB.
- 1.3759e-06 prot_Q16836 [extracellular] + pmet_HMR_3431 [mitochondria] → 10 acetyl-CoA [mitochondria] + 6 FADH2 [mitochondria] + 9 H+ [mitochondria] + 9 NADH [mitochondria]. (No8), encoded by HADH.
- 1.8769e-05 prot_P42765 [extracellular] + pmet_HMR_3431 [mitochondria] → 10 acetyl-CoA [mitochondria] + 6 FADH2 [mitochondria] + 9 H+ [mitochondria] + 9 NADH [mitochondria]. (No9), encoded by ACAA2.
- 2.8637e-08 prot_Q9H845 [extracellular] + pmet_HMR_3431 [mitochondria] → 10 acetyl-CoA [mitochondria] + 6 FADH2 [mitochondria] + 9 H+ [mitochondria] + 9 NADH [mitochondria]. (No10), encoded by ACAD9.
- 13,16,19-docosatrienoyl-CoA + 10 CoA + 7 FAD + 10 H2O + 10 NAD+ → pmet_HMR_3432 in the mitochondria. (arm), encoded by ACAA1 or HSD17B10 or ACADVL or HADHA or ACADM or ECHS1 or HADHB or HADH or ACAA2 or ACAD9.
- 1.8769e-05 prot_P09110 [extracellular] + pmet_HMR_3432 [mitochondria] → 11 acetyl-CoA [mitochondria] + 7 FADH2 [mitochondria] + 10 H+ [mitochondria] + 10 NADH [mitochondria]. (No1), encoded by ACAA1.
- 1.5288e-06 prot_Q99714 [extracellular] + pmet_HMR_3432 [mitochondria] → 11 acetyl-CoA [mitochondria] + 7 FADH2 [mitochondria] + 10 H+ [mitochondria] + 10 NADH [mitochondria]. (No2), encoded by HSD17B10.
- 6.825e-06 prot_P49748 [extracellular] + pmet_HMR_3432 [mitochondria] → 11 acetyl-CoA [mitochondria] + 7 FADH2 [mitochondria] + 10 H+ [mitochondria] + 10 NADH [mitochondria]. (No3), encoded by ACADVL.
- 2.3837e-06 prot_P40939 [extracellular] + pmet_HMR_3432 [mitochondria] → 11 acetyl-CoA [mitochondria] + 7 FADH2 [mitochondria] + 10 H+ [mitochondria] + 10 NADH [mitochondria]. (No4), encoded by HADHA.
- 1.4468e-05 prot_P11310 [extracellular] + pmet_HMR_3432 [mitochondria] → 11 acetyl-CoA [mitochondria] + 7 FADH2 [mitochondria] + 10 H+ [mitochondria] + 10 NADH [mitochondria]. (No5), encoded by ACADM.
- 4.9017e-08 prot_P30084 [extracellular] + pmet_HMR_3432 [mitochondria] → 11 acetyl-CoA [mitochondria] + 7 FADH2 [mitochondria] + 10 H+ [mitochondria] + 10 NADH [mitochondria]. (No6), encoded by ECHS1.
- 1.8769e-05 prot_P55084 [extracellular] + pmet_HMR_3432 [mitochondria] → 11 acetyl-CoA [mitochondria] + 7 FADH2 [mitochondria] + 10 H+ [mitochondria] + 10 NADH [mitochondria]. (No7), encoded by HADHB.
- 1.5288e-06 prot_Q16836 [extracellular] + pmet_HMR_3432 [mitochondria] → 11 acetyl-CoA [mitochondria] + 7 FADH2 [mitochondria] + 10 H+ [mitochondria] + 10 NADH [mitochondria]. (No8), encoded by HADH.
- 1.8769e-05 prot_P42765 [extracellular] + pmet_HMR_3432 [mitochondria] → 11 acetyl-CoA [mitochondria] + 7 FADH2 [mitochondria] + 10 H+ [mitochondria] + 10 NADH [mitochondria]. (No9), encoded by ACAA2.
- 2.8637e-08 prot_Q9H845 [extracellular] + pmet_HMR_3432 [mitochondria] → 11 acetyl-CoA [mitochondria] + 7 FADH2 [mitochondria] + 10 H+ [mitochondria] + 10 NADH [mitochondria]. (No10), encoded by ACAD9.
- 10,13,16,19-docosatetraenoyl-CoA + 10 CoA + 6 FAD + 10 H2O + 10 NAD+ → pmet_HMR_3433 in the mitochondria. (arm), encoded by ACAA1 or HSD17B10 or ACADVL or HADHA or ACADM or ECHS1 or HADHB or HADH or ACAA2 or ACAD9.
- 1.8769e-05 prot_P09110 [extracellular] + pmet_HMR_3433 [mitochondria] → 11 acetyl-CoA [mitochondria] + 6 FADH2 [mitochondria] + 10 H+ [mitochondria] + 10 NADH [mitochondria]. (No1), encoded by ACAA1.
- 1.5288e-06 prot_Q99714 [extracellular] + pmet_HMR_3433 [mitochondria] → 11 acetyl-CoA [mitochondria] + 6 FADH2 [mitochondria] + 10 H+ [mitochondria] + 10 NADH [mitochondria]. (No2), encoded by HSD17B10.
- 6.825e-06 prot_P49748 [extracellular] + pmet_HMR_3433 [mitochondria] → 11 acetyl-CoA [mitochondria] + 6 FADH2 [mitochondria] + 10 H+ [mitochondria] + 10 NADH [mitochondria]. (No3), encoded by ACADVL.
- 2.3837e-06 prot_P40939 [extracellular] + pmet_HMR_3433 [mitochondria] → 11 acetyl-CoA [mitochondria] + 6 FADH2 [mitochondria] + 10 H+ [mitochondria] + 10 NADH [mitochondria]. (No4), encoded by HADHA.
- 1.4468e-05 prot_P11310 [extracellular] + pmet_HMR_3433 [mitochondria] → 11 acetyl-CoA [mitochondria] + 6 FADH2 [mitochondria] + 10 H+ [mitochondria] + 10 NADH [mitochondria]. (No5), encoded by ACADM.
- 4.9017e-08 prot_P30084 [extracellular] + pmet_HMR_3433 [mitochondria] → 11 acetyl-CoA [mitochondria] + 6 FADH2 [mitochondria] + 10 H+ [mitochondria] + 10 NADH [mitochondria]. (No6), encoded by ECHS1.
- 1.8769e-05 prot_P55084 [extracellular] + pmet_HMR_3433 [mitochondria] → 11 acetyl-CoA [mitochondria] + 6 FADH2 [mitochondria] + 10 H+ [mitochondria] + 10 NADH [mitochondria]. (No7), encoded by HADHB.
- 1.5288e-06 prot_Q16836 [extracellular] + pmet_HMR_3433 [mitochondria] → 11 acetyl-CoA [mitochondria] + 6 FADH2 [mitochondria] + 10 H+ [mitochondria] + 10 NADH [mitochondria]. (No8), encoded by HADH.
- 1.8769e-05 prot_P42765 [extracellular] + pmet_HMR_3433 [mitochondria] → 11 acetyl-CoA [mitochondria] + 6 FADH2 [mitochondria] + 10 H+ [mitochondria] + 10 NADH [mitochondria]. (No9), encoded by ACAA2.
- 2.8637e-08 prot_Q9H845 [extracellular] + pmet_HMR_3433 [mitochondria] → 11 acetyl-CoA [mitochondria] + 6 FADH2 [mitochondria] + 10 H+ [mitochondria] + 10 NADH [mitochondria]. (No10), encoded by ACAD9.